A KEGG organism pathway
Organism: Escherichia coli O44:H18 042 (EAEC) (Prokaryotes > Bacteria > Enterobacteria > Escherichia)
Derived from the reference map by orthology, which does not show that the pathway is active here.

Genes
- nudH (EC042_3027): (di)nucleoside polyphosphate hydrolase [K08311; EC 3.6.1.-]
- rne (EC042_1153): ribonuclease E [K08300; EC 3.1.26.12]
- rhlB (EC042_4157): ATP-dependent RNA helicase [K03732; EC 5.6.2.7]
- eno (EC042_2978): enolase [K01689; EC 4.2.1.11]
- pnp (EC042_3455): polyribonucleotide nucleotidyltransferase [K00962; EC 2.7.7.8]
- rhlE (EC042_0887): putative ATP-dependent RNA helicase [K11927; EC 5.6.2.7]
- rnr (EC042_4652): ribonuclease R [K12573; EC 3.1.13.1]
- deaD (EC042_3453): ATP-dependent RNA helicase (DEAD-box protein) [K05592; EC 5.6.2.7]
- recQ (EC042_4202): ATP-dependent DNA helicase [K03654; EC 5.6.2.4]
- rho (EC042_4159): transcription termination factor [K03628]
- pfkA (EC042_4290): 6-phosphofructokinase isozyme 1 [K00850; EC 2.7.1.11]
- dnaK (EC042_0014): chaperone protein DnaK (heat shock protein 70) [K04043]
- groL (EC042_4619): 60 Kda chaperonin [K04077; EC 5.6.1.7]
- hfq (EC042_4645): host factor-I protein (HF-I) [K03666]
- ppk (EC042_2702): polyphosphate kinase [K00937; EC 2.7.4.1]
- pcnB (EC042_0143): poly(A) polymerase [K00970; EC 2.7.7.19]

The pathway described above: RNA degradation - Escherichia coli O44:H18 042 (EAEC)
KEGG pathway elo03018
Class: Genetic Information Processing > Folding, sorting and degradation
